One subsystem of blankName (saracardoso/Metabolic_Models), a genome-scale metabolic model of Homo sapiens: 30 reactions and 32 genes.

1. MAR08545, EC 1.13.11.-
   arachidonate + O2 -> 12(R)-HPETE  (cytosol)
   Genes: ALOX12B

2. MAR08546
   (13E)-11alpha-hydroxy-9,15-dioxoprost-13-enoate + H+ + NADPH <-> NADP+ + prostaglandin E1  (cytosol)
   Genes: DHRS4 or CBR1 or CBR3

3. MAR08547
   H2O + leukotriene C4 <-> glycine + leukotriene F4  (cytosol)

4. MAR08549
   H2O + leukotriene F4 -> glutamate + leukotriene E4  (cytosol) Closed in the default model.

5. MAR08550, EC 4.4.1.20
   GSH + leukotriene A4 -> leukotriene C4  (endoplasmic reticulum)
   Genes: LTC4S

6. MAR08548, EC 2.3.2.2
   H2O + leukotriene C4 <-> glutamate + LTD4  (endoplasmic reticulum)
   Genes: GGT5 or GGT1 or GGTLC2 or GGT7 or GGT2P or GGTLC1 or GGT6

7. MAR08552
   H2O + LTD4 -> glycine + leukotriene E4  (cytosol) Closed in the default model.

8. MAR08554, EC 1.14.14.1
   arachidonate + H+ + NADPH + O2 -> 12-hydroxy-arachidonate + H2O + NADP+  (endoplasmic reticulum)
   Genes: CYP2F1

9. MAR08555, EC 1.14.14.1
   arachidonate + H+ + NADPH + O2 -> 18-hydroxy-arachidonate + H2O + NADP+  (endoplasmic reticulum)
   Genes: CYP4F8

10. MAR08556, EC 1.14.14.1
   arachidonate + H+ + NADPH + O2 -> 10-HETE + H2O + NADP+  (endoplasmic reticulum)
   Genes: CYP4F12

11. MAR08557, EC 1.14.99.1
   arachidonate + H+ + NADPH + 2 O2 -> H2O + NADP+ + prostaglandin H2  (cytosol)
   Genes: PTGS2 or PTGS1 Closed in the default model.

12. MAR08558, EC 1.14.99.1
   arachidonate + H+ + NADPH + 2 O2 -> H2O + NADP+ + prostaglandin H2  (endoplasmic reticulum)
   Genes: PTGS2 or PTGS1 Closed in the default model.

13. MAR08559, EC 5.3.99.2
   prostaglandin D2 -> prostaglandin H2  (endoplasmic reticulum)
   Genes: PTGDS or HPGDS Closed in the default model.

14. MAR08560, EC 5.3.99.3
   prostaglandin E2 -> prostaglandin H2  (endoplasmic reticulum)
   Genes: PTGES3 or PTGES2 or PTGES Closed in the default model.

15. MAR08561
   20-OH-LTB4 + O2 -> 20-COOH-LTB4 + H+ + H2O  (endoplasmic reticulum) Closed in the default model.

16. Cytochrome P450 Leukotriene B4
   20-OH-LTB4 + NADPH + 1.5 O2 -> 20-COOH-LTB4 + 2 H2O + NADP+  (endoplasmic reticulum)
   Evidence: PMID 11160764, 2172735, 3001504 Closed in the default model.

17. RE2078M
   prostaglandin E2 -> H2O + prostaglandin A2  (mitochondria)
   Evidence: PMID 10200320, 234423 Closed in the default model.

18. Long-Chain-Fatty-Acid- Coenzyme A Ligase, EC 6.2.1.3
   6,7-dihydro-5-oxo-12-epi-LTB4 + ATP + CoA -> 5-oxo-12(R)-hydroxy-eicosa-(8E,10E,14Z)-trienoyl-CoA + AMP + PPi  (mitochondria)
   Genes: ACSL4 or ACSL3 or ACSL1 or ACSL6 or ACSL5
   Evidence: PMID 9784915 Closed in the default model.

19. Long-Chain-Fatty-Acid- Coenzyme A Ligase, EC 6.2.1.3
   6,7-dihydro-5-oxo-12-epi-LTB4 + ATP + CoA <-> 5-oxo-12(R)-hydroxy-eicosa-(8E,10E,14Z)-trienoyl-CoA + AMP + PPi  (endoplasmic reticulum)
   Genes: ACSL4 or ACSL3 or SLC27A2 or ACSL1 or ACSL6 or ACSL5
   Evidence: PMID 9784915

20. Long-Chain-Fatty-Acid- Coenzyme A Ligase, EC 6.2.1.3
   6,7-dihydro-5-oxo-12-epi-LTB4 + ATP + CoA <-> 5-oxo-12(R)-hydroxy-eicosa-(8E,10E,14Z)-trienoyl-CoA + AMP + PPi  (peroxisome)
   Genes: ACSL4 or ACSL3 or SLC27A2 or ACSL1 or ACSL6 or ACSL5
   Evidence: PMID 9784915

21. RE3421R
   prostaglandin J2 -> delta-12-prostaglandin J2  (endoplasmic reticulum)
   Evidence: PMID 11786541, 8521498 Closed in the default model.

22. Leukotriene-B4 20-Monooxygenase, EC 1.14.13.30
   10,11-dihydro-12-epi-LTB4 + H+ + NADPH + O2 -> 20-OH-10,11-dihydro-LTB4 + H2O + NADP+  (cytosol)
   Evidence: PMID 8244977, 9862787

23. Leukotriene-B4 20-Monooxygenase, EC 1.14.13.30
   H+ + NADPH + O2 + 10,11-dihydro-12-epi-LTB4 -> 20-OH-10,11-dihydro-LTB4 + H2O + NADP+  (endoplasmic reticulum)
   Genes: CYP4F22 or CYP4F2 or CYP4F3
   Evidence: PMID 8244977, 9862787 Closed in the default model.

24. Long-Chain-Fatty-Acid- Coenzyme A Ligase, EC 6.2.1.3
   10,11-dihydro-12-epi-LTB4 + ATP + CoA <-> 10,11-dihydro-LTB4-CoA + AMP + PPi  (mitochondria)
   Genes: ACSL4 or ACSL3 or ACSL1 or ACSL6 or ACSL5
   Evidence: PMID 9784915

25. Long-Chain-Fatty-Acid- Coenzyme A Ligase, EC 6.2.1.3
   ATP + CoA + 10,11-dihydro-12-epi-LTB4 -> 10,11-dihydro-LTB4-CoA + AMP + PPi  (endoplasmic reticulum)
   Genes: ACSL4 or ACSL3 or SLC27A2 or ACSL1 or ACSL6 or ACSL5
   Evidence: PMID 9784915 Closed in the default model.

26. Long-Chain-Fatty-Acid- Coenzyme A Ligase, EC 6.2.1.3
   10,11-dihydro-12-epi-LTB4 + ATP + CoA -> 10,11-dihydro-LTB4-CoA + AMP + PPi  (peroxisome)
   Genes: ACSL4 or ACSL3 or SLC27A2 or ACSL1 or ACSL6 or ACSL5
   Evidence: PMID 9784915 Closed in the default model.

27. RE3452C
   3 arachidonate + 5 H+ + 5 O2- -> 3 12-peroxy-(5Z,8Z,10E,14Z)-eicosatetraenoate + 4 H2O  (cytosol)
   Evidence: PMID 2123555

28. RE3490C, EC 3.1.2.2
   15(S)-HPETE -> 15(S)-HEPE + H2O  (cytosol)
   Evidence: PMID 11034610 Closed in the default model.

29. Formation of 15-Keto-Prostaglandin F2A, EC 1.1.1.141, 1.1.1.196
   NAD+ + prostaglandin F2alpha <-> H+ + NADH + 15-Keto-Prostaglandin F2A  (cytosol)
   Genes: HPGD
   Evidence: PMID 21962087

30. Formation of Thromboxane B2
   H2O + thromboxane A2 <-> thromboxane B2  (cytosol)
   Evidence: PMID 21962087

Genes: ALOX12B, DHRS4, CBR1, CBR3, GGT5, GGT1, GGTLC2, GGT7, GGT2P, GGTLC1, GGT6, LTC4S, CYP2F1, CYP4F8, CYP4F12, PTGS2, PTGS1, PTGDS, HPGDS, PTGES3, PTGES2, PTGES, ACSL4, ACSL3, ACSL1, ACSL6, ACSL5, SLC27A2, CYP4F22, CYP4F2, CYP4F3, HPGD

Subsystem: Eicosanoid metabolism